Pathway: Bacterial secretion system - Thermoanaerobacterium thermosaccharolyticum M0795
KEGG pathway tto03070
Organism: Thermoanaerobacterium thermosaccharolyticum M0795 (Prokaryotes > Bacteria > Clostridia > Thermoanaerobacterium)
Derived from the reference map by orthology, which does not show that the pathway is active here.
Class: Environmental Information Processing > Membrane transport

[Genes]
- Thethe_01525: protein-export membrane protein, SecD/SecF family [K03072]
- Thethe_01524: protein-export membrane protein, SecD/SecF family [K03074]
- Thethe_00368: preprotein translocase, SecE subunit [K03073]
- Thethe_02037: protein translocase, SecG subunit [K03075]
- Thethe_00403: preprotein translocase, SecY subunit [K03076]
- Thethe_01530: preprotein translocase, YajC subunit [K03210]
- Thethe_02774: preprotein translocase subunit YidC [K03217]
- Thethe_02243: preprotein translocase, SecA subunit [K03070; EC 7.4.2.8]
- Thethe_01452: signal recognition particle-docking protein FtsY [K03110]
- Thethe_01439: signal recognition particle protein [K03106; EC 3.6.5.4]
